Pinene, camphor and geraniol degradation - Pseudomonas aeruginosa MTB-1
KEGG pathway paem00907
Organism: Pseudomonas aeruginosa MTB-1 (Prokaryotes > Bacteria > other Gammaproteobacteria > Pseudomonas)
Projected from a reference pathway through KEGG orthologs, so not all of it need apply to this organism.
Class: Metabolism > Metabolism of terpenoids and polyketides

Reactions
  Geranoyl-CoA => 3-(4-Methylpent-3-en-1-yl)pent-2-enedioyl-CoA. ATP + Geranoyl-CoA + HCO3- <=> ADP + Orthophosphate + 3-(4-Methylpent-3-en-1-yl)pent-2-enedioyl-CoA (R03494, EC 6.4.1.5). Catalysed by geranyl-CoA carboxylase alpha subunit: U769_10495; geranyl-CoA carboxylase beta subunit: U769_10510.
  3-(4-Methylpent-3-en-1-yl)pent-2-enedioyl-CoA => 3-Hydroxy-3-(4-methylpent-3-en-1-yl)glutaryl-CoA. 3-Hydroxy-3-(4-methylpent-3-en-1-yl)glutaryl-CoA <=> 3-(4-Methylpent-3-en-1-yl)pent-2-enedioyl-CoA + H2O (R03493, EC 4.2.1.57). Catalysed by isohexenylglutaconyl-CoA hydratase: U769_10500.
  3-Hydroxy-3-(4-methylpent-3-en-1-yl)glutaryl-CoA => 7-Methyl-3-oxo-6-octenoyl-CoA. 3-Hydroxy-3-(4-methylpent-3-en-1-yl)glutaryl-CoA <=> 7-Methyl-3-oxo-6-octenoyl-CoA + Acetate (R08090, EC 4.1.3.4). Catalysed by hydroxymethylglutaryl-CoA lyase: U769_15225.
  7-Methyl-3-oxo-6-octenoyl-CoA => 5-Methylhex-4-enoyl-CoA. 7-Methyl-3-oxo-6-octenoyl-CoA + CoA <=> 5-Methylhex-4-enoyl-CoA + Acetyl-CoA (R08091, EC 2.3.1.16). Catalysed by acetyl-CoA acyltransferase: U769_07520, fadA (U769_09865), U769_10240.
  (2E)-5-Methylhexa-2,4-dienoyl-CoA => 3-Hydroxy-5-methylhex-4-enoyl-CoA. (2E)-5-Methylhexa-2,4-dienoyl-CoA + H2O <=> 3-Hydroxy-5-methylhex-4-enoyl-CoA (R08093, EC 4.2.1.17). Catalysed by enoyl-CoA hydratase: U769_06935, U769_17600; 3-hydroxyacyl-CoA dehydrogenase / enoyl-CoA hydratase / 3-hydroxybutyryl-CoA epimerase: U769_17035; 3-hydroxyacyl-CoA dehydrogenase / enoyl-CoA hydratase / 3-hydroxybutyryl-CoA epimerase / enoyl-CoA isomerase: fadB (U769_09860).
  3-Hydroxy-5-methylhex-4-enoyl-CoA => 5-Methyl-3-oxo-4-hexenoyl-CoA. 3-Hydroxy-5-methylhex-4-enoyl-CoA + NAD+ <=> 5-Methyl-3-oxo-4-hexenoyl-CoA + NADH + H+ (R08094, EC 1.1.1.35). Catalysed by 3-hydroxyacyl-CoA dehydrogenase / enoyl-CoA hydratase / 3-hydroxybutyryl-CoA epimerase: U769_17035; 3-hydroxyacyl-CoA dehydrogenase / enoyl-CoA hydratase / 3-hydroxybutyryl-CoA epimerase / enoyl-CoA isomerase: fadB.
  5-Methyl-3-oxo-4-hexenoyl-CoA => 3-Methylcrotonyl-CoA. 5-Methyl-3-oxo-4-hexenoyl-CoA + CoA <=> 3-Methylcrotonyl-CoA + Acetyl-CoA (R08095, EC 2.3.1.16). Catalysed by acetyl-CoA acyltransferase: U769_07520, fadA, U769_10240.
  cis-2-Methyl-5-isopropylhexa-2,5-dienoyl-CoA => 3-Hydroxy-2,6-dimethyl-5-methylene-heptanoyl-CoA. cis-2-Methyl-5-isopropylhexa-2,5-dienoyl-CoA + H2O <=> 3-Hydroxy-2,6-dimethyl-5-methylene-heptanoyl-CoA (R06411, EC 4.2.1.17). Catalysed by enoyl-CoA hydratase: U769_06935, U769_17600; 3-hydroxyacyl-CoA dehydrogenase / enoyl-CoA hydratase / 3-hydroxybutyryl-CoA epimerase: U769_17035; 3-hydroxyacyl-CoA dehydrogenase / enoyl-CoA hydratase / 3-hydroxybutyryl-CoA epimerase / enoyl-CoA isomerase: fadB.
  trans-2-Methyl-5-isopropylhexa-2,5-dienoyl-CoA => 3-Hydroxy-2,6-dimethyl-5-methylene-heptanoyl-CoA. trans-2-Methyl-5-isopropylhexa-2,5-dienoyl-CoA + H2O <=> 3-Hydroxy-2,6-dimethyl-5-methylene-heptanoyl-CoA (R06412, EC 4.2.1.17). Catalysed by enoyl-CoA hydratase: U769_06935, U769_17600; 3-hydroxyacyl-CoA dehydrogenase / enoyl-CoA hydratase / 3-hydroxybutyryl-CoA epimerase: U769_17035; 3-hydroxyacyl-CoA dehydrogenase / enoyl-CoA hydratase / 3-hydroxybutyryl-CoA epimerase / enoyl-CoA isomerase: fadB.
  Links (R)-(+)-Citronellal and Citronellate. (R)-(+)-Citronellal + NAD+ + H2O <=> Citronellate + NADH + H+ (R08087, EC 1.2.1.-). Catalysed by citronellol/citronellal dehydrogenase: U769_10515; citronellol/citronellal dehydrogenase: U769_10490.
  Citronellate => Citronellyl-CoA. Citronellate + CoA + ATP <=> Citronellyl-CoA + AMP + Diphosphate (R08088, EC 6.2.1.-). Catalysed by citronellyl-CoA synthetase: U769_10485.
  Citronellyl-CoA => Geranoyl-CoA. Citronellyl-CoA + Acceptor <=> Geranoyl-CoA + Reduced acceptor (R08089, EC 1.3.99.-). Catalysed by citronellyl-CoA dehydrogenase: U769_10505.
  Links (S)-(-)-Citronellal and Citronellate. (S)-(-)-Citronellal + NAD+ + H2O <=> Citronellate + NADH + H+ (R08096, EC 1.2.1.-). Catalysed by citronellol/citronellal dehydrogenase: U769_10515; citronellol/citronellal dehydrogenase: U769_10490.
  Links beta-Citronellol and (R)-(+)-Citronellal. beta-Citronellol + NAD+ <=> (R)-(+)-Citronellal + NADH + H+ (R10125, EC 1.1.1.-). Catalysed by citronellol/citronellal dehydrogenase: U769_10515; citronellol/citronellal dehydrogenase: U769_10490.
  Links (-)-Citronellol and (S)-(-)-Citronellal. (-)-Citronellol + NAD+ <=> (S)-(-)-Citronellal + NADH + H+ (R10126, EC 1.1.1.-). Catalysed by citronellol/citronellal dehydrogenase: U769_10515; citronellol/citronellal dehydrogenase: U769_10490.
